One subsystem of filtered-Reactions.tbl (DriesClose/Validation-PaRMMoSaHN), a genome-scale metabolic model of an organism or community that the file does not name: 6 reactions and 1 gene.

1. ATP:NAD+ 2'-phosphotransferase, EC 2.7.1.23
   ATP + NAD -> H+ + ADP + NADP  (cytosol)
   Genes: BPNJPA_06725

2. NAD kinase (GTP), EC 2.7.1.23
   NAD + GTP -> H+ + NADP + GDP  (cytosol)
   Genes: BPNJPA_06725

3. NAD kinase (dATP), EC 2.7.1.23
   NAD + dATP -> H+ + NADP + dADP  (cytosol)
   Genes: BPNJPA_06725

4. NAD kinase (dGTP), EC 2.7.1.23
   NAD + dGTP -> H+ + NADP + dGDP  (cytosol)
   Genes: BPNJPA_06725

5. NAD kinase (dCTP), EC 2.7.1.23
   NAD + dCTP -> H+ + NADP + dCDP  (cytosol)
   Genes: BPNJPA_06725

6. NAD kinase (dTTP), EC 2.7.1.23
   NAD + TTP -> H+ + NADP + dTDP  (cytosol)
   Genes: BPNJPA_06725

Subsystem: PWY-8148